PHLOROGLUCINOL-DEG-PWY in an organism or community that the file does not name
Subsystem of GCA_001077535.2 (dienerlab/2026_strain_course), a genome-scale metabolic model of an organism or community that the file does not name. It holds 5 reactions and 2 genes.

reaction | equation | compartment | EC | gene rule | PMID
rxn00875_c0: Butanoyl-CoA:acetate CoA-transferase | Acetate + Butyryl-CoA <-> Acetyl-CoA + Butyrate | cytosol | 2.8.3.1, 2.8.3.8 | CP011968_1_2637 and CP011968_1_2638 | -
rxn00990_c0: Acetoacetyl-CoA:acetate CoA-transferase | Acetate + Acetoacetyl-CoA <-> Acetyl-CoA + Acetoacetate | cytosol | 2.8.3.1, 2.8.3.8 | CP011968_1_2637 and CP011968_1_2638 | -
rxn07623_c0: 3-hydroxy-5-oxohexanoyl-CoA:acetate CoA-transferase | H+ + Acetyl-CoA + 3-Hydroxy-5-oxohexanoate <-> Acetate + 3-Hydroxy-5-oxohexanoyl-CoA | cytosol | 2.8.3.1, 2.8.3.8 | CP011968_1_2637 and CP011968_1_2638 | -
rxn05833_c0: Acyl-CoA:acetate CoA-transferase | Acetate + Acyl-CoA -> H+ + Acetyl-CoA + Alkanate | cytosol | 2.8.3.1, 2.8.3.8 | CP011968_1_2637 and CP011968_1_2638 | -
rxn08733_c0: Acetyl-CoA:hexanoate-CoA transferase | Acetyl-CoA + Hexanoate <-> Acetate + Hexanoyl-CoA | cytosol | 2.8.3.1, 2.8.3.8 | CP011968_1_2637 and CP011968_1_2638 | -